Chloroalkane and chloroalkene degradation in Lacticaseibacillus rhamnosus
Subsystem of Lactobacillus rhamnosus 2166 (Tjmoutinho/Lactobacillus), a genome-scale metabolic model of Lacticaseibacillus rhamnosus. It holds 3 reactions and 4 genes.
The model file names no subsystems; reactions are grouped by the subsystem or pathway that their identifiers have in BiGG, VMH, KEGG or MetaCyc, so a group may be only a fragment of its pathway.

1. trans-3-Chloro-2-propene-1-ol:NAD+ oxidoreductase (rxn14054_c), EC 1.1.1.1
   NAD + trans-3-Chloro-2-propene-1-ol ⇌ NADH + H+ + 3-Chloroallyl aldehyde  (cytosol)
   Genes: 1381116_._3_._peg_._61 or 1381116_._3_._peg_._706 or 1381116_._3_._peg_._707

2. cis-3-Chloro-2-propene-1-ol:NAD+ oxidoreductase (rxn14089_c), EC 1.1.1.1
   NAD + cis-3-Chloro-2-propene-1-ol ⇌ NADH + H+ + cis-3-Chloroallyl aldehyde  (cytosol)
   Genes: 1381116_._3_._peg_._61 or 1381116_._3_._peg_._706 or 1381116_._3_._peg_._707

3. dichloromethane chloride-lyase (adding H2O; chloride-hydrolysing; formaldehyde-forming) (rxn00428_c), EC 4.5.1.3
   H2O + Dichloromethane ⇌ Formaldehyde + 2 H+ + 2 Cl-  (cytosol)
   Genes: 1381116_._3_._peg_._3619